Organism: Megasphaera elsdenii
Category: Metabolite Pathway / Metabolic
Propagated by homology from SMP0653543

Summary
The metabolism of 1-Acyl-sn-glycero-3-phosphoethanolamine compounds represents a tightly coordinated sequence of biosynthetic and degradative processes that connect lipid metabolism with central carbon pathways such as glycolysis. The pathway typically begins with the formation of glycerol 3-phosphate, generated through the NADPH-dependent reduction of dihydroxyacetone phosphate (DHAP) by glycerol-3-phosphate dehydrogenase, linking the lipid pathway to glycolytic intermediates. This glycerol 3-phosphate then serves as a foundational scaffold for phospholipid biosynthesis. In the first acylation step, glycerol-3-phosphate acyltransferase transfers an acyl group from a corresponding acyl-CoA (such as lauroyl-, myristoyl-, or palmitoyl-CoA) to the sn-1 position, producing a lysophosphatidic acid (LysoPA) species. A second acyl chain, typically unsaturated, is added at the sn-2 position by 1-acylglycerol-3-phosphate O-acyltransferase, forming a fully acylated phosphatidic acid (PA). This PA is then activated by CDP-diglyceride synthetase using cytidine triphosphate (CTP) to yield CDP-diacylglycerol (CDP-DG), a key intermediate in the biosynthesis of phospholipids. Through the action of phosphatidylserine synthase, L-serine is incorporated to form phosphatidylserine (PS), which is subsequently decarboxylated by phosphatidylserine decarboxylase to produce phosphatidylethanolamine (PE). This PE can then undergo N-acylation of its ethanolamine headgroup, catalyzed by phospholipase A1, which transfers an additional acyl group (often saturated) from an acyl-CoA to form 1-Acyl-sn-glycero-3-phosphoethanolamine (N-acyl-PE). At this point, the N-acyl-PE molecule may function as a membrane-associated signaling or structural lipid. However, it can also be routed back into central metabolism. Glycerophosphoryl diester phosphodiesterase hydrolyzes the compound to yield 1-acyl-sn-glycerol 3-phosphate, ethanolamine, and a proton. The liberated ethanolamine is further catabolized by ethanolamine ammonia-lyase, which converts it into acetaldehyde and ammonia. Acetaldehyde is then oxidized by acetaldehyde dehydrogenase in the presence of NAD⁺ and Coenzyme A to form acetyl-CoA, a core metabolic intermediate that feeds directly into the TCA cycle or glycolysis via the acetyl-CoA.

Pathway: 2-Acyl-sn-glycero-3-phosphoglycerol (N-C18:1) metabolism (SMP0701641)